NAD metabolism in Salmonella enterica subsp enterica serovar Montevideo str IA 2010008286
Subsystem of AGORA2 Salmonella enterica subsp enterica serovar Montevideo str IA 2010008286, a genome-scale metabolic model of Salmonella enterica subsp enterica serovar Montevideo str IA 2010008286, version 2.01. It holds 18 reactions and 19 genes.

- L-aspartate + H2O + O2 => Hydrogen peroxide + Ammonium + Oxaloacetate in the cytosol. L-aspartate oxidase (EC 1.4.3.16), encoded by SEEM8286_RS34700.
- L-aspartate + Fumarate => H+ + Iminoaspartate + Succinate in the cytosol. L-aspartate oxidase (EC 1.4.3.16), no gene assigned.
- Dihydroxyacetone phosphate + Iminoaspartate => 2 H2O + phosphate + quinolinate(2-) in the cytosol. quinolinate synthase (EC 4.1.99.-), encoded by 882868.3.3132.peg.
- 2 H+ + 5-Phospho-alpha-D-ribose 1-diphosphate + quinolinate(2-) => CO2 + Nicotinate D-ribonucleotide + Diphosphate in the cytosol. Nicotinate-Nucleotide Diphosphorylase (Carboxylating) (EC 2.4.2.19), encoded by 882868.3.614.peg.
- ATP + H+ + Nicotinate D-ribonucleotide => Deamino-NAD+ + Diphosphate in the cytosol. Nicotinate-Nucleotide Adenylyltransferase (EC 2.7.7.1, 2.7.7.18), encoded by 882868.3.2293.peg.
- ATP + Deamino-NAD+ + Ammonium => AMP + H+ + NAD+ + Diphosphate in the cytosol. NAD synthase (nh3) (EC 6.3.1.5, 6.3.5.1), encoded by 882868.3.3613.peg.
- 5,6-Dimethylbenzimidazole + Nicotinate D-ribonucleotide => N1-(5-Phospho-alpha-D-ribosyl)-5,6-dimethylbenzimidazole + H+ + Nicotinate in the cytosol. Nicotinate-nucleotide dimethylbenzimidazole phosphoribosyltransferase (EC 2.4.2.21), encoded by SEEM8286_RS44235.
- H+ + Nicotinate + 5-Phospho-alpha-D-ribose 1-diphosphate => Nicotinate D-ribonucleotide + Diphosphate in the cytosol. NAPRTase (EC 2.4.2.11), encoded by SEEM8286_RS39275.
- H2O + Nicotinate D-ribonucleotide => Nicotinate D-ribonucleoside + phosphate in the cytosol. Nicotinate D-Ribonucleotide Phosphohydrolase (EC 3.1.3.-, 3.1.3.5), encoded by SEEM8286_RS33525 or SEEM8286_RS25765 or SEEM8286_RS36785.
- H+ + Nicotinate + alpha-D-Ribose 1-phosphate <=> Nicotinate D-ribonucleoside + phosphate in the cytosol. nucleotide phosphatase (EC 2.4.2.1), encoded by SEEM8286_RS25485.
- L-aspartate + O2 => Hydrogen peroxide + H+ + Iminoaspartate in the cytosol. L-aspartate oxidase (EC 1.4.3.16), encoded by 882868.3.2392.peg.
- ATP + NAD+ => ADP + H+ + NADP+ in the cytosol. NAD Kinase (EC 2.7.1.23), encoded by SEEM8286_RS30220.
- dTTP + NAD+ => dTDP + H+ + NADP+ in the cytosol. NAD kinase (dTTP) (EC 2.7.1.23), encoded by SEEM8286_RS30220.
- ATP + H+ + NMN => NAD+ + Diphosphate in the cytosol. nicotinamide-nucleotide adenylyltransferase (EC 2.7.7.1, 2.7.7.18), encoded by SEEM8286_RS25515.
- ADP + H+ + NMN => ATP + N-Ribosylnicotinamide in the cytosol. NMN phosphatase (EC 3.1.3.2), encoded by SEEM8286_RS25515.
- phosphate + N-Ribosylnicotinamide <=> H+ + Nicotinamide + alpha-D-Ribose 1-phosphate in the cytosol. Purine-Nucleoside Phosphorylase (EC 2.4.2.-, 2.4.2.1), encoded by SEEM8286_RS25485 or SEEM8286_RS37400.
- H2O + Nicotinamide => Nicotinate + Ammonium in the cytosol. nicotinamidase (EC 3.5.1.19), encoded by SEEM8286_RS40550.
- NAD+ + NADPH <=> NADH + NADP+ in the cytosol. NAD(P) transhydrogenase (B-specific) (EC 1.6.1.1), encoded by SEEM8286_RS36720 or SEEM8286_RS41455 or SEEM8286_RS41460.